Lactobacillus rhamnosus strain Lrh15 (Tjmoutinho/Lactobacillus): Glycerophospholipid metabolism
Organism: Lacticaseibacillus rhamnosus
10 reactions and 9 genes.
The model file names no subsystems; reactions are grouped by the subsystem or pathway that their identifiers have in BiGG, VMH, KEGG or MetaCyc, so a group may be only a fragment of its pathway.

reaction | equation | compartment | EC | gene rule | PMID
sn-Glycero-3-phosphocholine glycerophosphohydrolase | H2O + Glycerophosphocholine => H+ + Glycerol-3-phosphate + Choline | cytosol | 3.1.4.2, 3.1.4.46 | 47715_._147_._peg_._1414 or 47715_._147_._peg_._1631 or 47715_._147_._peg_._1872 | -
sn-Glycerol-3-phosphate:NADP+ 2-oxidoreductase | NADP + Glycerol-3-phosphate <=> NADPH + H+ + Glycerone-phosphate | cytosol | 1.1.1.94 | 47715_._147_._peg_._2904 or 47715_._147_._peg_._2904 | -
sn-Glycerol-3-phosphate:NAD+ 2-oxidoreductase | NAD + Glycerol-3-phosphate <=> NADH + H+ + Glycerone-phosphate | cytosol | 1.1.1.8, 1.1.1.94 | 47715_._147_._peg_._2904 or 47715_._147_._peg_._2904 | -
Acyl-CoA:glycerone-phosphate O-acyltransferase | Glycerone-phosphate + Acyl-CoA <=> CoA + Acylglycerone phosphate | cytosol | 2.3.1.42 | 47715_._147_._peg_._385 | -
sn-Glycerol-3-phosphate:(acceptor) 2-oxidoreductase | FAD + H+ + Glycerol-3-phosphate <=> Glycerone-phosphate + FADH2 | cytosol | 1.1.5.3, 1.1.99.5 | 47715_._147_._peg_._317 | -
sn-Glycero-3-phosphoethanolamine glycerophosphohydrolase | H2O + Glycerophosphoethanolamine <=> H+ + Glycerol-3-phosphate + Aminoethanol | cytosol | 3.1.4.2, 3.1.4.46 | 47715_._147_._peg_._1414 or 47715_._147_._peg_._1631 or 47715_._147_._peg_._1872 | -
CTP:sn-glycerol-3-phosphate cytidylyltransferase | CTP + Glycerol-3-phosphate => PPi + CDPglycerol | cytosol | 2.7.7.39 | - | -
ethanolamine ammonia-lyase (acetaldehyde-forming) | Aminoethanol <=> NH3 + Acetaldehyde | cytosol | 4.3.1.7 | 47715_._147_._peg_._2586 | -
ATP:choline phosphotransferase | ATP + Choline <=> ADP + H+ + Phosphocholine | cytosol | 2.7.1.32 | 47715_._147_._peg_._2938 | -
CTP:ethanolamine-phosphate cytidylyltransferase | CTP + Phosphoethanolamine <=> PPi + CDPethanolamine | cytosol | 2.7.7.14 | 47715_._147_._peg_._2741 | -

Genes: 47715_._147_._peg_._2586, 47715_._147_._peg_._2904, 47715_._147_._peg_._1414, 47715_._147_._peg_._1631, 47715_._147_._peg_._1872, 47715_._147_._peg_._2741, 47715_._147_._peg_._2938, 47715_._147_._peg_._385, 47715_._147_._peg_._317